# Cardiolipin Biosynthesis CL(8:0/15:0/a-15:0/18:0) (SMP0231801)

Organism: Homo sapiens
Category: Metabolite Pathway / Metabolic

## Summary
Cardiolipin (CL) is an important component of the inner mitochondrial membrane where it constitutes about 20% of the total lipid composition. It is essential for the optimal function of numerous enzymes that are involved in mitochondrial energy metabolism (Wikipedia). Cardiolipin biosynthesis occurs mainly in the mitochondria, but there also exists an alternative synthesis route for CDP-diacylglycerol that takes place in the endoplasmic reticulum. This second route may supplement this pathway. All membrane-localized enzymes are coloured dark green in the image. First, dihydroxyacetone phosphate (or glycerone phosphate) from glycolysis is used by the cytosolic enzyme glycerol-3-phosphate dehydrogenase [NAD(+)] to synthesize sn-glycerol 3-phosphate. Second, the mitochondrial outer membrane enzyme glycerol-3-phosphate acyltransferase esterifies an acyl-group to the sn-1 position of sn-glycerol 3-phosphate to form 1-acyl-sn-glycerol 3-phosphate (lysophosphatidic acid or LPA). Third, the enzyme 1-acyl-sn-glycerol-3-phosphate acyltransferase converts LPA into phosphatidic acid (PA or 1,2-diacyl-sn-glycerol 3-phosphate) by esterifying an acyl-group to the sn-2 position of the glycerol backbone. PA is then transferred to the inner mitochondrial membrane to continue cardiolipin synthesis. Fourth, magnesium-dependent phosphatidate cytidylyltransferase catalyzes the conversion of PA into CDP-diacylglycerol. Fifth, CDP-diacylglycerol--glycerol-3-phosphate 3-phosphatidyltransferase synthesizes phosphatidylglycerophosphate (PGP). Sixth, phosphatidylglycerophosphatase and protein-tyrosine phosphatase dephosphorylates PGP to form phosphatidylglycerol (PG). Last, cardiolipin synthase catalyzes the synthesis of cardiolipin by transferring a phosphatidyl group from a second CDP-diacylglycerol to PG. It requires a divalent metal cation cofactor.

## Reactions among these elements
1. Dihydroxyacetone phosphate + NADH => Glycerol 3-phosphate + NAD; catalyst: Glycerol-3-phosphate dehydrogenase [NAD(+)], cytoplasmic (GPD1)
2. Octanoyl-CoA + Glycerol 3-phosphate => Coenzyme A + LysoPA(8:0/0:0); catalyst: Glycerol-3-phosphate acyltransferase (GPAM)
3. LysoPA(8:0/0:0) + Pentadecanoyl-CoA => Coenzyme A + PA(8:0/15:0); catalyst: 1-Acyl-sn-glycerol-3-phosphate acyltransferase epsilon

## Proteins
Glycerol-3-phosphate dehydrogenase [NAD(+)], cytoplasmic (GPD1, P21695); 1-Acyl-sn-glycerol-3-phosphate acyltransferase epsilon (AGPAT5, Q9NUQ2); Phosphatidate cytidylyltransferase 2 (CDS2, O95674); CDP-diacylglycerol--glycerol-3-phosphate 3-phosphatidyltransferase, mitochondrial (PGS1, Q32NB8); Phosphatidylglycerophosphatase and protein-tyrosine phosphatase 1 (PTPMT1, Q8WUK0); Cardiolipin synthase (CRLS1, Q9UJA2); Glycerol-3-phosphate acyltransferase

## Genes in the diagram
GPAM

## Metabolites
Coenzyme A; Cytidine monophosphate; Cytidine triphosphate; Dihydroxyacetone phosphate; Glycerol 3-phosphate; Hydrogen Ion; LysoPA(8:0/0:0); NAD; NADH; Octanoyl-CoA; PA(8:0/15:0); Pentadecanoyl-CoA; PG(16:0/16:0); Phosphate; Pyrophosphate; Water

## References
PMID 16678169, PMID 21173190, PMID 22409430, PMID 18238778, PMID 16460752, PMID 24549054, PMID 7772607, PMID 14702039, PMID 17974005